946 (emmaatlls/git_repository_emma): Anaplerotic Reactions
Organism: an organism or community that the file does not name
8 reactions and 9 genes.
The model file names no subsystems; reactions are grouped by the subsystem or pathway that their identifiers have in BiGG, VMH, KEGG or MetaCyc, so a group may be only a fragment of its pathway.

1. Isocitrate lyase, EC 4.1.3.1
   Isocitrate -> Glyoxylate + Succinate  (cytosol)
   Genes: DJGOON_03649

2. Malate synthase, EC 2.3.3.9
   Acetyl-CoA + Glyoxylate + H2O -> CoA + H+ + L-Malate  (cytosol)
   Genes: DJGOON_02256

3. Malic enzyme (NAD), EC 1.1.1.38, 1.1.1.39
   L-Malate + NAD+ -> CO2 + NADH + Pyruvate  (cytosol)
   Genes: DJGOON_01078

4. Malic enzyme (NADP), EC 1.1.1.40
   L-Malate + NADP+ -> CO2 + NADPH + Pyruvate  (cytosol)
   Genes: DJGOON_01078 or DJGOON_05756

5. Inorganic diphosphatase, EC 3.6.1.1
   H2O + Diphosphate -> H+ + 2 Phosphate  (cytosol)
   Genes: DJGOON_03578 or DJGOON_04095 or DJGOON_04144

6. Inorganic triphosphatase, EC 3.6.1.25
   H2O + Inorganic triphosphate -> H+ + Phosphate + Diphosphate  (cytosol)
   Genes: DJGOON_03578 or DJGOON_04095

7. Phosphoenolpyruvate carboxylase, EC 4.1.1.31
   CO2 + H2O + Phosphoenolpyruvate -> H+ + Oxaloacetate + Phosphate  (cytosol)
   Genes: DJGOON_03075

8. Phosphoenolpyruvate carboxykinase, EC 4.1.1.49
   ATP + Oxaloacetate -> ADP + CO2 + Phosphoenolpyruvate  (cytosol)
   Genes: DJGOON_01935